# Cardiolipin Biosynthesis CL(8:0/16:0/i-17:0/i-18:0) (SMP0234562)

Organism: Homo sapiens
Category: Metabolite Pathway / Metabolic

## Description
Cardiolipin (CL) is an important component of the inner mitochondrial membrane where it constitutes about 20% of the total lipid composition. It is essential for the optimal function of numerous enzymes that are involved in mitochondrial energy metabolism (Wikipedia). Cardiolipin biosynthesis occurs mainly in the mitochondria, but there also exists an alternative synthesis route for CDP-diacylglycerol that takes place in the endoplasmic reticulum. This second route may supplement this pathway. All membrane-localized enzymes are coloured dark green in the image. First, dihydroxyacetone phosphate (or glycerone phosphate) from glycolysis is used by the cytosolic enzyme glycerol-3-phosphate dehydrogenase [NAD(+)] to synthesize sn-glycerol 3-phosphate. Second, the mitochondrial outer membrane enzyme glycerol-3-phosphate acyltransferase esterifies an acyl-group to the sn-1 position of sn-glycerol 3-phosphate to form 1-acyl-sn-glycerol 3-phosphate (lysophosphatidic acid or LPA). Third, the enzyme 1-acyl-sn-glycerol-3-phosphate acyltransferase converts LPA into phosphatidic acid (PA or 1,2-diacyl-sn-glycerol 3-phosphate) by esterifying an acyl-group to the sn-2 position of the glycerol backbone. PA is then transferred to the inner mitochondrial membrane to continue cardiolipin synthesis. Fourth, magnesium-dependent phosphatidate cytidylyltransferase catalyzes the conversion of PA into CDP-diacylglycerol. Fifth, CDP-diacylglycerol--glycerol-3-phosphate 3-phosphatidyltransferase synthesizes phosphatidylglycerophosphate (PGP). Sixth, phosphatidylglycerophosphatase and protein-tyrosine phosphatase dephosphorylates PGP to form phosphatidylglycerol (PG). Last, cardiolipin synthase catalyzes the synthesis of cardiolipin by transferring a phosphatidyl group from a second CDP-diacylglycerol to PG. It requires a divalent metal cation cofactor.

## Proteins
Glycerol-3-phosphate dehydrogenase [NAD(+)], cytoplasmic (GPD1, P21695); 1-Acyl-sn-glycerol-3-phosphate acyltransferase epsilon (AGPAT5, Q9NUQ2); Phosphatidate cytidylyltransferase 2 (CDS2, O95674); CDP-diacylglycerol--glycerol-3-phosphate 3-phosphatidyltransferase, mitochondrial (PGS1, Q32NB8); Phosphatidylglycerophosphatase and protein-tyrosine phosphatase 1 (PTPMT1, Q8WUK0); Cardiolipin synthase (CRLS1, Q9UJA2); Glycerol-3-phosphate acyltransferase

## Genes in the diagram
GPAM

## Metabolites
CDP-DG(i-17:0/i-18:0); Coenzyme A; Cytidine monophosphate; Cytidine triphosphate; Dihydroxyacetone phosphate; Glycerol 3-phosphate; Hydrogen Ion; LysoPA(8:0/0:0); NAD; NADH; Octanoyl-CoA; PA(8:0/16:0); PG(16:0/16:0); Phosphate; Pyrophosphate; Water

## Reactions among these elements
1. Dihydroxyacetone phosphate + NADH => Glycerol 3-phosphate + NAD; catalysed by Glycerol-3-phosphate dehydrogenase [NAD(+)], cytoplasmic (GPD1)
2. Octanoyl-CoA + Glycerol 3-phosphate => Coenzyme A + LysoPA(8:0/0:0); catalysed by Glycerol-3-phosphate acyltransferase (GPAM)

## References
PMID 16678169, PMID 21173190, PMID 22409430, PMID 18238778, PMID 16460752, PMID 24549054, PMID 7772607, PMID 14702039, PMID 17974005